Folate biosynthesis in Staphylococcus pseudintermedius (strain HKU10-03)
Subsystem of Path2Models BMID000000140548, a genome-scale metabolic model of Staphylococcus pseudintermedius (strain HKU10-03). It holds 25 reactions and 29 genes.
The model assigns no subsystems; reactions are grouped by the KEGG pathway of their KEGG reaction, so a group may be only a fragment of its pathway. Arrows are two-way because the pipeline did not curate directions.

1. dihydrofolate:NAD+ oxidoreductase, EC 1.5.1.3
   H(+) + NADH(2-) + folate ⇌ dihydrofolate(2-) + NAD(+)  (intracellular)
   Genes: SPSINT_1138 or SPSINT_2038

2. 5,6,7,8-tetrahydrofolate:NAD+ oxidoreductase, EC 1.5.1.3
   H(+) + NADH(2-) + dihydrofolate(2-) ⇌ (6S)-5,6,7,8-tetrahydrofolate + NAD(+)  (intracellular)
   Genes: SPSINT_1138 or SPSINT_2038

3. 5,6,7,8-tetrahydrofolate:NAD+ oxidoreductase, EC 1.5.1.3
   2 H(+) + 2 NADH(2-) + folate ⇌ (6S)-5,6,7,8-tetrahydrofolate + 2 NAD(+)  (intracellular)
   Genes: SPSINT_1138 or SPSINT_2038

4. 5,6,7,8-tetrahydrofolate:NADP+ oxidoreductase, EC 1.5.1.3
   H(+) + dihydrofolate(2-) + NADPH ⇌ NADP(+) + (6S)-5,6,7,8-tetrahydrofolate  (intracellular)
   Genes: SPSINT_1138 or SPSINT_2038 or MetaCyc_GH0P_1163_MONOMER or MetaCyc_GH0P_2115_MONOMER

5. dihydrofolate:NADP+ oxidoreductase, EC 1.5.1.3
   H(+) + NADPH + folate ⇌ dihydrofolate(2-) + NADP(+)  (intracellular)
   Genes: SPSINT_1138 or SPSINT_2038

6. 7,8-dihydropteroate:L-glutamate ligase (ADP-forming), EC 6.3.2.12, 6.3.2.17
   H(+) + dihydrofolate(2-) + ADP + phosphate ⇌ ATP + L-glutamate + 7,8-dihydropteroate  (intracellular)
   Genes: SPSINT_1419 or MetaCyc_GH0P_1444_MONOMER

7. 2-amino-4-hydroxy-6-hydroxymethyl-7,8-dihydropteridine-diphosphate:4-aminobenzoate 2-amino-4-hydroxydihydropteridine-6-methenyltransferase, EC 2.5.1.15
   2-Amino-4-hydroxy-6-hydroxymethyl-7,8-dihydropteridine diphosphate + 4-aminobenzoate ⇌ diphosphate(3-) + 7,8-dihydropteroate  (intracellular)
   Genes: SPSINT_0177 or MetaCyc_GH0P_181_MONOMER

8. 2-amino-4-hydroxy-6-hydroxymethyl-7,8-dihydropteridine:4-aminobenzoate 2-amino-4-hydroxydihydropteridine-6-methenyltransferase, EC 2.5.1.15
   H2O + 7,8-dihydropteroate ⇌ 4-aminobenzoate + 2-amino-6-(hydroxymethyl)-7,8-dihydropteridin-4-ol  (intracellular)
   Genes: SPSINT_0177

9. ATP:2-amino-4-hydroxy-6-hydroxymethyl-7,8-dihydropteridine 6'-pyrophosphotransferase, EC 2.7.6.3
   H(+) + 2-Amino-4-hydroxy-6-hydroxymethyl-7,8-dihydropteridine diphosphate + AMP ⇌ ATP + 2-amino-6-(hydroxymethyl)-7,8-dihydropteridin-4-ol  (intracellular)
   Genes: SPSINT_0179 or MetaCyc_GH0P_183_MONOMER

10. 2-amino-4-hydroxy-6-(D-erythro-1,2,3-trihydroxypropyl)-7,8-dihydropteridine glycolaldehyde-lyase, EC 4.1.2.25
   7,8-dihydroneopterin ⇌ glycolaldehyde + 2-amino-6-(hydroxymethyl)-7,8-dihydropteridin-4-ol  (intracellular)
   Genes: SPSINT_0178 or MetaCyc_GH0P_182_MONOMER

11. 4-amino-4-deoxychorismate pyruvate-lyase, EC 4.1.3.38
   H(+) + pyruvate + 4-aminobenzoate ⇌ 4-amino-4-deoxychorismate(1-)  (intracellular)
   Genes: SPSINT_0424 or MetaCyc_GH0P_444_MONOMER

12. chorismate:L-glutamine aminotransferase, EC 2.6.1.85
   chorismate(2-) + L-glutamine zwitterion ⇌ 4-amino-4-deoxychorismate(1-) + L-glutamate  (intracellular)
   Genes: SPSINT_0422 or SPSINT_0423 or MetaCyc_GH0P_442_MONOMER or MetaCyc_GH0P_443_MONOMER

13. Tetrahydrofolyl-[Glu](n):L-glutamate gamma-ligase (ADP-forming), EC 6.3.2.17
   Tetrahydrofolyl-[Glu](n) + ATP + L-glutamate ⇌ Tetrahydrofolyl-[Glu](n) + ADP + phosphate  (intracellular)
   Genes: SPSINT_1419

14. Tetrahydrofolate:L-glutamate gamma-ligase (ADP-forming), EC 6.3.2.17
   ATP + (6S)-5,6,7,8-tetrahydrofolate + L-glutamate ⇌ a tetrahydrofolate-glutamate + ADP + phosphate  (intracellular)
   Genes: SPSINT_1419

15. GTP 8,9-lyase (cyclic pyranopterin monophosphate-forming), EC 4.1.99.18
   H2O + GTP ⇌ diphosphate(3-) + cyclic pyranopterin monophosphate hydrate  (intracellular)
   Genes: SPSINT_1928 or SPSINT_1934

16. R09395
   cyclic pyranopterin monophosphate hydrate + 2 a sulfur acceptor ⇌ Molybdopterin  (intracellular)
   Genes: SPSINT_1930 or SPSINT_1931

17. R04638, EC 3.6.1.-, 3.6.1.n4
   H2O + 7,8-dihydroneopterin 3'-triphosphate(4-) ⇌ H(+) + diphosphate(3-) + 7,8-dihydroneopterin 3'-phosphate(2-)  (intracellular)

18. R04621, EC 3.6.1.-
   phosphate + 7,8-dihydroneopterin ⇌ 7,8-dihydroneopterin 3'-phosphate(2-) + H2O  (intracellular)

19. 5,6,7,8-tetrahydrofolate:NADP+ oxidoreductase, EC 1.5.1.3
   2 H(+) + 2 NADPH + folate ⇌ 2 NADP(+) + (6S)-5,6,7,8-tetrahydrofolate  (intracellular)
   Genes: SPSINT_1138 or SPSINT_2038

20. 7-aminomethyl-7-carbaguanine:NADP+ oxidoreductase, EC 1.7.1.13
   3 H(+) + 7-cyano-7-deazaguanine + 2 NADPH ⇌ 7-ammoniomethyl-7-deazaguanine + 2 NADP(+)  (intracellular)
   Genes: SPSINT_0444 or MetaCyc_GH0P_464_MONOMER

21. 7-carboxy-7-carbaguanine:ammonia ligase (ADP-forming), EC 6.3.4.20
   H(+) + H2O + 7-cyano-7-deazaguanine + ADP + phosphate ⇌ NH4(+) + ATP + 7-carboxy-7-deazaguanine  (intracellular)
   Genes: SPSINT_0421

22. 6-carboxy-5,6,7,8-tetrahydropterin ammonia-lyase, EC 4.3.99.3
   H(+) + 6-carboxy-5,6,7,8-tetrahydropterin ⇌ NH4(+) + 7-carboxy-7-deazaguanine  (intracellular)
   Genes: SPSINT_0419

23. 2-Amino-4-hydroxy-6-(erythro-1,2,3-trihydroxypropyl) dihydropteridine triphosphate phosphohydrolase (alkaline optimum), EC 3.1.3.1
   3 H2O + 7,8-dihydroneopterin 3'-triphosphate(4-) ⇌ 2 H(+) + 3 phosphate + 7,8-dihydroneopterin  (intracellular)
   Genes: SPSINT_2236

24. 2-amino-4-hydroxy-6-(erythro-1,2,3-trihydroxypropyl) dihydropteridine triphosphate lyase, EC 4.2.3.12
   H(+) + triphosphate(4-) + 6-pyruvoyl-5,6,7,8-tetrahydropterin ⇌ H(+) + 7,8-dihydroneopterin 3'-triphosphate(4-)  (intracellular)
   Genes: SPSINT_0420 or SPSINT_2129

25. 7,8-dihydroneopterin 3'-triphosphate acetaldehyde-lyase (6-carboxy-5,6,7,8-tetrahydropterin and triphosphate-forming), EC 4.1.2.50
   H(+) + H2O + 7,8-dihydroneopterin 3'-triphosphate(4-) ⇌ 2 H(+) + 6-carboxy-5,6,7,8-tetrahydropterin + triphosphate(4-) + acetaldehyde  (intracellular)
   Genes: SPSINT_0420 or SPSINT_2129

Genes: SPSINT_1138, SPSINT_2038, MetaCyc_GH0P_1163_MONOMER, MetaCyc_GH0P_2115_MONOMER, SPSINT_0422, SPSINT_0423, MetaCyc_GH0P_442_MONOMER, MetaCyc_GH0P_443_MONOMER, SPSINT_0424, MetaCyc_GH0P_444_MONOMER, SPSINT_1419, MetaCyc_GH0P_1444_MONOMER, SPSINT_0177, MetaCyc_GH0P_181_MONOMER, SPSINT_0179, MetaCyc_GH0P_183_MONOMER, SPSINT_0178, MetaCyc_GH0P_182_MONOMER, SPSINT_2236, SPSINT_0420, SPSINT_2129, SPSINT_1928, SPSINT_1934, SPSINT_1930, SPSINT_1931, SPSINT_0419, SPSINT_0421, SPSINT_0444, MetaCyc_GH0P_464_MONOMER